Carbon metabolism - Bifidobacterium animalis subsp. animalis ATCC 25527
KEGG pathway bni01200
Organism: Bifidobacterium animalis subsp. animalis ATCC 25527 (Prokaryotes > Bacteria > Actinomycetota > Bifidobacterium)
Genes are placed on KEGG's reference pathway by orthology. The organism may not use every step.
Class: Pathway map

## Pentose phosphate pathway (Pentose phosphate cycle) (module M00004, complete in this genome)
1. beta-D-Glucose 6-phosphate => D-Glucono-1,5-lactone 6-phosphate. beta-D-Glucose 6-phosphate + NADP+ <=> D-Glucono-1,5-lactone 6-phosphate + NADPH + H+ (R02736, EC 1.1.1.363, 1.1.1.49). Catalysed by glucose-6-phosphate 1-dehydrogenase: BANAN_05110. Alternatively: beta-D-Glucose 6-phosphate + NAD+ <=> D-Glucono-1,5-lactone 6-phosphate + NADH + H+ (R10907, EC 1.1.1.363). Catalysed by glucose-6-phosphate 1-dehydrogenase: BANAN_05110.
2. D-Glucono-1,5-lactone 6-phosphate => 6-Phospho-D-gluconate. D-Glucono-1,5-lactone 6-phosphate + H2O <=> 6-Phospho-D-gluconate (R02035, EC 3.1.1.31). Catalysed by 6-phosphogluconolactonase: BANAN_05120.
3. 6-Phospho-D-gluconate => D-Ribulose 5-phosphate. 6-Phospho-D-gluconate + NADP+ <=> D-Ribulose 5-phosphate + CO2 + NADPH + H+ (R01528, EC 1.1.1.44). Catalysed by 6-phosphogluconate dehydrogenase: BANAN_05125. Alternatively: 6-Phospho-D-gluconate + NAD+ <=> D-Ribulose 5-phosphate + CO2 + NADH + H+ (R10221, EC 1.1.1.343). Catalysed by 6-phosphogluconate dehydrogenase: BANAN_05125.
4. D-Ribulose 5-phosphate <=> D-Xylulose 5-phosphate (R01529, EC 5.1.3.1). Catalysed by ribulose-phosphate 3-epimerase: BANAN_03915.
5. From the product of step 3: D-Ribulose 5-phosphate <=> D-Ribose 5-phosphate. D-Ribose 5-phosphate <=> D-Ribulose 5-phosphate (R01056, EC 5.3.1.6). Catalysed by ribose 5-phosphate isomerase A: BANAN_02190.
6. D-Ribose 5-phosphate + D-Xylulose 5-phosphate <=> Sedoheptulose 7-phosphate + D-Glyceraldehyde 3-phosphate. Sedoheptulose 7-phosphate + D-Glyceraldehyde 3-phosphate <=> D-Ribose 5-phosphate + D-Xylulose 5-phosphate (R01641, EC 2.2.1.1). Catalysed by transketolase: BANAN_04165.
7. Sedoheptulose 7-phosphate + D-Glyceraldehyde 3-phosphate <=> D-Erythrose 4-phosphate + D-Fructose 6-phosphate (R08575, EC 2.2.1.2). Catalysed by transaldolase: BANAN_04170.
8. D-Erythrose 4-phosphate + D-Xylulose 5-phosphate <=> D-Fructose 6-phosphate + D-Glyceraldehyde 3-phosphate. D-Fructose 6-phosphate + D-Glyceraldehyde 3-phosphate <=> D-Erythrose 4-phosphate + D-Xylulose 5-phosphate (R01067, EC 2.2.1.1). Catalysed by transketolase: BANAN_04165.
9. D-Fructose 6-phosphate <=> alpha-D-Glucose 6-phosphate. alpha-D-Glucose 6-phosphate <=> D-Fructose 6-phosphate (R13199, EC 5.3.1.9). Catalysed by glucose-6-phosphate isomerase: pgi (BANAN_01525).
10. alpha-D-Glucose 6-phosphate <=> beta-D-Glucose 6-phosphate (R02739, EC 5.3.1.9). Catalysed by glucose-6-phosphate isomerase: pgi.

## Glycolysis, core module involving three-carbon compounds (module M00002, complete in this genome)
1. Glycerone phosphate <=> D-Glyceraldehyde 3-phosphate. D-Glyceraldehyde 3-phosphate <=> Glycerone phosphate (R01015, EC 5.3.1.1). Catalysed by triosephosphate isomerase (TIM): tpiA (BANAN_04205).
2. D-Glyceraldehyde 3-phosphate <=> 3-Phospho-D-glyceroyl phosphate. D-Glyceraldehyde 3-phosphate + Orthophosphate + NAD+ <=> 3-Phospho-D-glyceroyl phosphate + NADH + H+ (R01061, EC 1.2.1.12). Catalysed by glyceraldehyde 3-phosphate dehydrogenase (phosphorylating): BANAN_05725.
3. 3-Phospho-D-glyceroyl phosphate <=> 3-Phospho-D-glycerate. ATP + 3-Phospho-D-glycerate <=> ADP + 3-Phospho-D-glyceroyl phosphate (R01512, EC 2.7.2.3). Catalysed by phosphoglycerate kinase: pgk (BANAN_04210).
4. 3-Phospho-D-glycerate <=> 2-Phospho-D-glycerate. 2-Phospho-D-glycerate <=> 3-Phospho-D-glycerate (R01518, EC 5.4.2.11). Catalysed by 2,3-bisphosphoglycerate-dependent phosphoglycerate mutase: gpmA (BANAN_02325), BANAN_03710.
5. 2-Phospho-D-glycerate <=> Phosphoenolpyruvate. 2-Phospho-D-glycerate <=> Phosphoenolpyruvate + H2O (R00658, EC 4.2.1.11). Catalysed by enolase 1/2/3: eno (BANAN_05015).
6. Phosphoenolpyruvate => Pyruvate. ATP + Pyruvate <=> ADP + Phosphoenolpyruvate (R00200, EC 2.7.1.40). Catalysed by pyruvate kinase: BANAN_04855.

## Serine biosynthesis, glycerate-3P => serine (module M00020, complete in this genome)
1. 3-Phospho-D-glycerate => 3-Phosphonooxypyruvate. 3-Phospho-D-glycerate + NAD+ <=> 3-Phosphonooxypyruvate + NADH + H+ (R01513, EC 1.1.1.95). Catalysed by D-3-phosphoglycerate dehydrogenase / 2-oxoglutarate reductase: BANAN_05905.
2. 3-Phosphonooxypyruvate => O-Phospho-L-serine. O-Phospho-L-serine + 2-Oxoglutarate <=> 3-Phosphonooxypyruvate + L-Glutamate (R04173, EC 2.6.1.52). Catalysed by phosphoserine aminotransferase: BANAN_02360.
3. O-Phospho-L-serine => L-Serine. O-Phospho-L-serine + H2O <=> L-Serine + Orthophosphate (R00582, EC 3.1.3.3). Catalysed by phosphoserine phosphatase: BANAN_03170.

## Citrate cycle, first carbon oxidation, oxaloacetate => 2-oxoglutarate (module M00010, complete in this genome)
1. Oxaloacetate + Acetyl-CoA <=> Citrate. Citrate + CoA <=> Acetyl-CoA + H2O + Oxaloacetate (R00351, EC 2.3.3.1). Catalysed by citrate synthase: BANAN_02735.
2. Citrate => Isocitrate. Citrate <=> cis-Aconitate + H2O (R01325, EC 4.2.1.3). Catalysed by aconitate hydratase: BANAN_05580. Then: Isocitrate <=> cis-Aconitate + H2O (R01900, EC 4.2.1.3). Catalysed by aconitate hydratase: BANAN_05580. Alternatively: Citrate <=> Isocitrate (R01324, EC 4.2.1.3). Catalysed by aconitate hydratase: BANAN_05580.
3. Isocitrate => 2-Oxoglutarate. Isocitrate + NADP+ <=> Oxalosuccinate + NADPH + H+ (R01899, EC 1.1.1.42). Catalysed by isocitrate dehydrogenase: BANAN_03785. Then: Oxalosuccinate <=> 2-Oxoglutarate + CO2 (R00268, EC 1.1.1.42). Catalysed by isocitrate dehydrogenase: BANAN_03785. Alternatively: Isocitrate + NADP+ <=> 2-Oxoglutarate + CO2 + NADPH + H+ (R00267, EC 1.1.1.42). Catalysed by isocitrate dehydrogenase: BANAN_03785.

## Phosphate acetyltransferase-acetate kinase pathway, acetyl-CoA => acetate (module M00579, complete in this genome)
1. Acetyl-CoA <=> Acetyl phosphate. Acetyl-CoA + Orthophosphate <=> CoA + Acetyl phosphate (R00230, EC 2.3.1.8). Catalysed by phosphate acetyltransferase: BANAN_04805.
2. Acetyl phosphate <=> Acetate. ATP + Acetate <=> ADP + Acetyl phosphate (R00315, EC 2.7.2.1). Catalysed by acetate kinase: BANAN_04810.

## Reductive pentose phosphate cycle (Calvin cycle) (module M00165, partly present)
1. CO2 + D-Ribulose 1,5-bisphosphate => 3-Phospho-D-glycerate. Reaction R00024. No gene is listed for this step.
2. 3-Phospho-D-glycerate <=> 3-Phospho-D-glyceroyl phosphate. Reaction R01512 (pgk), as in step 3 of module M00002.
3. 3-Phospho-D-glyceroyl phosphate <=> D-Glyceraldehyde 3-phosphate. Reaction R01061 (BANAN_05725), as in step 2 of module M00002.
4. D-Glyceraldehyde 3-phosphate <=> Glycerone phosphate. Reaction R01015 (tpiA), as in step 1 of module M00002.
5. D-Glyceraldehyde 3-phosphate + Glycerone phosphate <=> D-Fructose 1,6-bisphosphate. D-Fructose 1,6-bisphosphate <=> Glycerone phosphate + D-Glyceraldehyde 3-phosphate (R01068, EC 4.1.2.13). Catalysed by fructose-bisphosphate aldolase, class II: BANAN_00645.
6. D-Fructose 1,6-bisphosphate => D-Fructose 6-phosphate. Reaction R00762. No gene is listed for this step.
7. D-Fructose 6-phosphate + D-Glyceraldehyde 3-phosphate <=> D-Erythrose 4-phosphate + D-Xylulose 5-phosphate. Reaction R01067 (BANAN_04165), as in step 8 of module M00004.
8. D-Erythrose 4-phosphate + Glycerone phosphate => Sedoheptulose 1,7-bisphosphate. Sedoheptulose 1,7-bisphosphate <=> Glycerone phosphate + D-Erythrose 4-phosphate (R01829, EC 4.1.2.13). Catalysed by fructose-bisphosphate aldolase, class II: BANAN_00645.
9. From the product of step 7: D-Erythrose 4-phosphate + D-Fructose 6-phosphate <=> Sedoheptulose 7-phosphate + D-Glyceraldehyde 3-phosphate. Reaction R08575 (BANAN_04170), as in step 7 of module M00004.
10. From the product of step 8: Sedoheptulose 1,7-bisphosphate => Sedoheptulose 7-phosphate. Reaction R01845. No gene is listed for this step.
11. Sedoheptulose 7-phosphate + D-Glyceraldehyde 3-phosphate <=> D-Ribose 5-phosphate + D-Xylulose 5-phosphate. Reaction R01641 (BANAN_04165), as in step 6 of module M00004.
12. D-Ribose 5-phosphate <=> D-Ribulose 5-phosphate. Reaction R01056 (BANAN_02190), as in step 5 of module M00004.
13. From the product of step 11: D-Xylulose 5-phosphate <=> D-Ribulose 5-phosphate. Reaction R01529 (BANAN_03915), as in step 4 of module M00004.
14. D-Ribulose 5-phosphate => D-Ribulose 1,5-bisphosphate. Reaction R01523. No gene is listed for this step.

## Further reactions
Acetyl-CoA => Malonyl-CoA. ATP + Acetyl-CoA + HCO3- <=> ADP + Orthophosphate + Malonyl-CoA (R00742, EC 6.4.1.2). Catalysed by acetyl-CoA/propionyl-CoA/long-chain acyl-CoA carboxylase, biotin carboxylase, biotin carboxyl carrier protein: BANAN_00725, BANAN_01640.
Propanoyl-CoA => (S)-Methylmalonyl-CoA. ATP + Propanoyl-CoA + HCO3- <=> ADP + Orthophosphate + (S)-Methylmalonyl-CoA (R01859, EC 6.4.1.3). Catalysed by propionyl-CoA carboxylase beta subunit: BANAN_01645; acetyl-CoA/propionyl-CoA/long-chain acyl-CoA carboxylase, biotin carboxylase, biotin carboxyl carrier protein: BANAN_00725, BANAN_01640.
Succinate <=> Fumarate. Quinone + Succinate <=> Hydroquinone + Fumarate (R02164, EC 1.3.5.1). Catalysed by succinate dehydrogenase flavoprotein subunit: BANAN_05260; succinate dehydrogenase iron-sulfur subunit: BANAN_05265.
Phosphoenolpyruvate => Oxaloacetate. Orthophosphate + Oxaloacetate <=> H2O + Phosphoenolpyruvate + CO2 (R00345, EC 4.1.1.31). Catalysed by phosphoenolpyruvate carboxylase: BANAN_00365.
Succinate <=> Succinyl-CoA. ATP + Succinate + CoA <=> ADP + Orthophosphate + Succinyl-CoA (R00405, EC 6.2.1.5). Catalysed by succinyl-CoA synthetase alpha subunit: BANAN_04030; succinyl-CoA synthetase beta subunit: BANAN_04035.
alpha-D-Glucose => alpha-D-Glucose 6-phosphate. Polyphosphate + alpha-D-Glucose <=> Polyphosphate + alpha-D-Glucose 6-phosphate (R02189, EC 2.7.1.63). Catalysed by polyphosphate glucokinase: BANAN_03435.
Glycine => Ammonia. Glycine + Tetrahydrofolate + NAD+ <=> 5,10-Methylenetetrahydrofolate + Ammonia + CO2 + NADH + H+ (R01221, EC 1.4.1.27). Catalysed by dihydrolipoyl dehydrogenase: BANAN_03480; glycine cleavage system H protein: BANAN_06660.
Formate + Tetrahydrofolate => 10-Formyltetrahydrofolate. Tetrahydrofolate + Formate + ATP <=> ADP + Orthophosphate + 10-Formyltetrahydrofolate (R00943, EC 6.3.4.3). Catalysed by formate--tetrahydrofolate ligase: BANAN_01185.
10-Formyltetrahydrofolate => 5,10-Methenyltetrahydrofolate. 5,10-Methenyltetrahydrofolate + H2O <=> 10-Formyltetrahydrofolate + H+ (R01655, EC 3.5.4.9). Catalysed by methylenetetrahydrofolate dehydrogenase (NADP+) / methenyltetrahydrofolate cyclohydrolase: BANAN_04880.
5,10-Methenyltetrahydrofolate => 5,10-Methylenetetrahydrofolate. 5,10-Methylenetetrahydrofolate + NADP+ <=> 5,10-Methenyltetrahydrofolate + NADPH (R01220, EC 1.5.1.5). Catalysed by methylenetetrahydrofolate dehydrogenase (NADP+) / methenyltetrahydrofolate cyclohydrolase: BANAN_04880.
5,10-Methylenetetrahydrofolate => 5-Methyltetrahydrofolate. 5-Methyltetrahydrofolate + NAD+ <=> 5,10-Methylenetetrahydrofolate + NADH + H+ (R07168, EC 1.5.1.54). Catalysed by methylenetetrahydrofolate reductase (NADH): BANAN_04410.
Dihydrolipoylprotein => Lipoylprotein. Dihydrolipoylprotein + NAD+ <=> Lipoylprotein + NADH + H+ (R03815, EC 1.8.1.4). Catalysed by dihydrolipoyl dehydrogenase: BANAN_03480.
D-Ribose 5-phosphate <=> 5-Phospho-alpha-D-ribose 1-diphosphate. ATP + D-Ribose 5-phosphate <=> AMP + 5-Phospho-alpha-D-ribose 1-diphosphate (R01049, EC 2.7.6.1). Catalysed by ribose-phosphate pyrophosphokinase: BANAN_03680, BANAN_07250.
Pyruvate => Acetyl-CoA. Pyruvate + CoA + NAD+ <=> Acetyl-CoA + CO2 + NADH + H+ (R00209, EC 1.2.1.104). Catalysed by dihydrolipoyl dehydrogenase: BANAN_03480.
2-Oxoglutarate => Succinyl-CoA. 2-Oxoglutarate + CoA + NAD+ <=> Succinyl-CoA + CO2 + NADH + H+ (R08549, EC 1.2.1.105). Catalysed by dihydrolipoyl dehydrogenase: BANAN_03480.
alpha-D-Glucose 6-phosphate <=> beta-D-Fructose 6-phosphate (R02740, EC 5.3.1.9). Catalysed by glucose-6-phosphate isomerase: pgi.
L-Serine => Ammonia + Pyruvate. L-Serine <=> Pyruvate + Ammonia (R00220, EC 4.3.1.17, 4.3.1.19). Catalysed by L-serine dehydratase: BANAN_04990; threonine dehydratase: BANAN_07630.

## Modules complete in this genome
Serine biosynthesis, glycerate-3P => serine (M00020)
Citrate cycle, first carbon oxidation, oxaloacetate => 2-oxoglutarate (M00010)
Glycolysis, core module involving three-carbon compounds (M00002)
Pentose phosphate pathway (Pentose phosphate cycle) (M00004)
PRPP biosynthesis, ribose-5P => PRPP (M00005)
Pentose phosphate pathway, oxidative phase, glucose-6P => ribulose-5P (M00006)
Pentose phosphate pathway, non-oxidative phase, fructose-6P => ribose-5P (M00007)
Phosphate acetyltransferase-acetate kinase pathway, acetyl-CoA => acetate (M00579)
